One subsystem of Path2Models BMID000000140804, a genome-scale metabolic model of Jonesia denitrificans (strain ATCC 14870 / DSM 20603 / CIP 55134): 24 reactions and 23 genes.
The model assigns no subsystems; reactions are grouped by the KEGG pathway of their KEGG reaction, so a group may be only a fragment of its pathway. Arrows are two-way because the pipeline did not curate directions.

1. alpha-D-Glucose 1-phosphate 1,6-phosphomutase, EC 5.4.2.10, 5.4.2.2, 5.4.2.5, 5.4.2.6, 5.4.2.8
   alpha-D-glucose 6-phosphate(2-) <=> alpha-D-glucose 1-phosphate(2-)  (intracellular)
   Genes: Jden_0258 or MetaCyc_GH77_262_MONOMER or MetaCyc_GH77_858_MONOMER
   KEGG R00959

2. UTP:alpha-D-glucose-1-phosphate uridylyltransferase, EC 2.7.7.9
   H(+) + diphosphate(3-) + UDP-D-glucose(2-) <=> H(+) + UTP (3-) + alpha-D-glucose 1-phosphate(2-)  (intracellular)
   Genes: Jden_1273 or MetaCyc_GH77_1311_MONOMER
   KEGG R00289

3. UDP-glucose:alpha-D-galactose-1-phosphate uridylyltransferase, EC 2.7.7.12
   alpha-D-galactose 1-phosphate(2-) + UDP-D-glucose(2-) <=> alpha-D-glucose 1-phosphate(2-) + UDP-alpha-D-galactose  (intracellular)
   Genes: Jden_2212 or MetaCyc_GH77_2276_MONOMER
   KEGG R00955

4. UDP-glucose 4-epimerase, EC 5.1.3.2
   UDP-D-glucose(2-) <=> UDP-alpha-D-galactose  (intracellular)
   Genes: Jden_2268 or MetaCyc_GH77_2339_MONOMER
   KEGG R00291

5. UTP:alpha-D-galactose-1-phosphate uridylyltransferase, EC 2.7.7.10
   H(+) + diphosphate(3-) + UDP-alpha-D-galactose <=> H(+) + UTP (3-) + alpha-D-galactose 1-phosphate(2-)  (intracellular)
   Genes: Jden_2212
   KEGG R00502

6. ATP:D-galactose 1-phosphotransferase, EC 2.7.1.6
   H(+) + alpha-D-galactose 1-phosphate(2-) + ADP <=> ATP + D-galactopyranose  (intracellular)
   Genes: Jden_2211
   KEGG R01092

7. R03634, EC 3.2.1.22
   raffinose + D-galactopyranose <=> stachyose + H2O  (intracellular)
   Genes: Jden_2479
   KEGG R03634, R06152

8. R05549, EC 3.2.1.22
   melibiose + D-galactopyranose <=> manninotriose + H2O  (intracellular)
   Genes: Jden_2479
   KEGG R05549, R06096

9. Raffinose galactohydrolase, EC 3.2.1.22
   H2O + raffinose <=> sucrose + D-galactopyranose  (intracellular)
   Genes: Jden_2479
   KEGG R01103, R06070

10. Galactosylglycerol galactohydrolase, EC 3.2.1.22
   H2O + 3-beta-D-galactosyl-sn-glycerol <=> alditol + D-galactopyranose  (intracellular)
   Genes: Jden_2479
   KEGG R01104

11. Epimelibiose galactohydrolase, EC 3.2.1.22
   H2O + Epimelibiose <=> D-mannopyranose + D-galactopyranose  (intracellular)
   Genes: Jden_2479
   KEGG R01329, R06142

12. Melibiitol galactohydrolase, EC 3.2.1.22
   H2O + 1-O-β-D-glucopyranosyl-D-mannitol <=> D-glucitol + D-galactopyranose  (intracellular)
   Genes: Jden_2479
   KEGG R02926

13. 3-O-alpha-D-Galactosyl-1D-myo-inositol galactohydrolase, EC 3.2.1.22
   H2O + alpha-D-galactosyl-(1->3)-1D-myo-inositol <=> myo-inositol + D-galactopyranose  (intracellular)
   Genes: Jden_2479
   KEGG R01194, R06093

14. Galactan galactohydrolase, EC 3.2.1.23
   H2O + galactan <=> galactan + D-galactopyranose  (intracellular)
   Genes: Jden_0104 or Jden_0311 or Jden_0378 or Jden_1764 or Jden_2397
   KEGG R01105, R06202

15. melibiose galactohydrolase, EC 3.2.1.20, 3.2.1.22
   melibiose + H2O <=> D-glucopyranose + D-galactopyranose  (intracellular)
   Genes: Jden_2479
   KEGG R01101, R06091

16. sucrose glucohydrolase, EC 3.2.1.10, 3.2.1.20, 3.2.1.26, 3.2.1.48
   sucrose + H2O <=> beta-D-fructofuranose + D-glucopyranose  (intracellular)
   Genes: Jden_1529
   KEGG R00801, R06087

17. UTP:D-Tagatose 6-phosphate 1-phosphotransferase, EC 2.7.1.11
   2 H(+) + D-tagatose 1,6-bisphosphate + UDP <=> UTP (3-) + D-tagatofuranose 6-phosphate(2-)  (intracellular)
   Genes: Jden_1228
   KEGG R03238

18. ATP:D-tagatose-6-phosphate 1-phosphotransferase, EC 2.7.1.11, 2.7.1.144, 2.7.1.145, 2.7.1.56
   H(+) + D-tagatose 1,6-bisphosphate + ADP <=> ATP + D-tagatofuranose 6-phosphate(2-)  (intracellular)
   Genes: Jden_1228
   KEGG R03236

19. CTP:D-Tagatose 6-phosphate 1-phosphotransferase, EC 2.7.1.11
   2 H(+) + D-tagatose 1,6-bisphosphate + CDP <=> CTP(3-) + D-tagatofuranose 6-phosphate(2-)  (intracellular)
   Genes: Jden_1228
   KEGG R03237

20. ITP:D-Tagatose 6-phosphate 1-phosphotransferase, EC 2.7.1.11
   2 H(+) + D-tagatose 1,6-bisphosphate + IDP <=> ITP(3-) + D-tagatofuranose 6-phosphate(2-)  (intracellular)
   Genes: Jden_1228
   KEGG R03239

21. UDP-D-galactopyranose furanomutase, EC 5.4.99.9
   UDP-alpha-D-galactose <=> UDP-alpha-D-galactofuranose  (intracellular)
   Genes: MetaCyc_GH77_2613_MONOMER
   KEGG R00505

22. ATP:alpha-D-glucose 6-phosphotransferase, EC 2.7.1.1, 2.7.1.2
   H(+) + alpha-D-glucose 6-phosphate(2-) + ADP <=> ATP + alpha-D-glucose  (intracellular)
   Genes: Jden_0238 or Jden_1441 or Jden_1492
   KEGG R01786

23. alpha-D-Glucose 6-phosphate phosphohydrolase, EC 3.1.3.9
   H2O + alpha-D-glucose 6-phosphate(2-) <=> phosphate + alpha-D-glucose  (intracellular)
   Genes: Jden_0238 or Jden_1441 or Jden_1492
   KEGG R01788

24. N-acetyl-D-galactosamine 6-phosphate amidohydrolase, EC 3.5.1.25
   H2O + N-acetyl-D-galactosamine 6-phosphate <=> acetate + D-galactosamine 6-phosphate  (intracellular)
   Genes: MetaCyc_GH77_230_MONOMER
   KEGG R05168

Genes: Jden_0258, MetaCyc_GH77_262_MONOMER, MetaCyc_GH77_858_MONOMER, Jden_0238, Jden_1441, Jden_1492, Jden_1273, MetaCyc_GH77_1311_MONOMER, Jden_2479, Jden_1228, Jden_1529, Jden_2268, MetaCyc_GH77_2339_MONOMER, Jden_2212, MetaCyc_GH77_2276_MONOMER, Jden_2211, Jden_0104, Jden_0311, Jden_0378, Jden_1764, Jden_2397, MetaCyc_GH77_2613_MONOMER, MetaCyc_GH77_230_MONOMER

Subsystem: Galactose metabolism